One subsystem of Enterobacter-Hormaechei (paromita98/RECONSTRUCTION-OF-GENOME-SCALE-METABOLIC-MODEL), a genome-scale metabolic model of Enterobacter hormaechei: 4 reactions and 1 gene.

1. L-Lysine:2-oxoglutarate 6-aminotransferase, EC 2.6.1.36
   2-Oxoglutarate + L-Lysine <-> L-Glutamate + 2-Aminoadipate 6-semialdehyde  (cytosol)
   KEGG R00457; MetaNetX MNXR106540

2. L-2-Aminoadipate-6-semialdehyde:NAD+ 6-oxidoreductase, EC 1.2.1.31
   H2O + NAD + 2-Aminoadipate 6-semialdehyde <-> 2 H+ + NADH + L-2-Aminoadipate  (cytosol)
   Genes: NZ_CP035385_1_1199158_1201764
   KEGG R03102; MetaNetX MNXR95158

3. L-2-Aminoadipate-6-semialdehyde:NADP+ 6-oxidoreductase, EC 1.2.1.31
   H2O + NADP + 2-Aminoadipate 6-semialdehyde <-> 2 H+ + NADPH + L-2-Aminoadipate  (cytosol)
   Genes: NZ_CP035385_1_1199158_1201764
   KEGG R03103; MetaNetX MNXR107948

4. L-2-Aminoadipate-6-semialdehyde:NAD(P)+ 6-oxidoreductase, EC 1.2.1.31
   PPi + alpha-Aminoadipoyl-C6-AMP -> ATP + L-2-Aminoadipate  (cytosol)
   Genes: NZ_CP035385_1_1199158_1201764
   KEGG R03098; MetaNetX MNXR107947

Subsystem: L-lysine degradation VI